Pyrimidine catabolism in Alistipes nov ERR2221210
Subsystem of AGORA2 Alistipes nov ERR2221210, a genome-scale metabolic model of Alistipes nov ERR2221210, version 2.01. It holds 8 reactions and 4 genes.

- dCMP + H2O + H+ <-> dUMP + Ammonium in the cytosol. DCMP Deaminase (EC 3.5.4.12), encoded by ERR2221210.contigs.RAST.CDS.817.
- dUMP + H2O -> Deoxyuridine + phosphate in the cytosol. 5-Nucleotidase (dUMP) (EC 3.1.3.5, 3.1.3.89), encoded by ERR2221210.contigs.RAST.CDS.457 or ERR2221210.contigs.RAST.CDS.1467.
- H2O + UMP -> phosphate + Uridine in the cytosol. 5-Nucleotidase (UMP) (EC 3.1.3.5), encoded by ERR2221210.contigs.RAST.CDS.457.
- dCMP + H2O -> Deoxycytidine + phosphate in the cytosol. 5-Nucleotidase (dCMP) (EC 3.1.3.5, 3.1.3.89), encoded by ERR2221210.contigs.RAST.CDS.457.
- Deoxycytidine + H2O + H+ -> Deoxyuridine + Ammonium in the cytosol. Deoxycytidine Deaminase (EC 3.5.4.5), encoded by ERR2221210.contigs.RAST.CDS.1427.
- CMP + H2O -> Cytidine + phosphate in the cytosol. 5-Nucleotidase (CMP) (EC 3.1.3.5, 3.1.3.91), encoded by ERR2221210.contigs.RAST.CDS.457.
- Cytidine + H2O + H+ -> Ammonium + Uridine in the cytosol. Cytidine Deaminase (EC 3.5.4.5), encoded by ERR2221210.contigs.RAST.CDS.1427.
- dTMP + H2O -> phosphate + Thymidine in the cytosol. 5-Nucleotidase (dTMP) (EC 3.1.3.35, 3.1.3.5, 3.1.3.89), encoded by ERR2221210.contigs.RAST.CDS.457.